One subsystem of iSG_2 (TrinhLab/ctherm-gem), a genome-scale metabolic model of an organism or community that the file does not name: 11 reactions and 13 genes.
The model file names no subsystems; reactions are grouped by the subsystem or pathway that their identifiers have in BiGG, VMH, KEGG or MetaCyc, so a group may be only a fragment of its pathway.

1. Adenosylhomocysteinase, EC 3.3.1.1
   S-Adenosyl-L-homocysteine + H2O -> Adenosine + L-Homocysteine  (cytosol)
   Genes: CLO1313_RS05380

2. Methionine synthase, EC 2.1.1.13
   5-Methyltetrahydrofolate + L-Homocysteine -> L-Methionine + 5,6,7,8-Tetrahydrofolate  (cytosol)
   Genes: CLO1313_RS08015 or CLO1313_RS08010 or CLO1313_RS07985 or CLO1313_RS07980 or CLO1313_RS01885

3. Methionine adenosyltransferase, EC 2.5.1.6
   ATP + H2O + L-Methionine -> S-Adenosyl-L-methionine + Phosphate + Diphosphate  (cytosol)
   Genes: CLO1313_RS14860

4. 5-methyltetrahydropteroyltriglutamate---homocysteine S-methyltransferase, EC 2.1.1.14
   L-Homocysteine + 5 Methyltetrahydropteroyltri L glutamate C25H36N8O12 -> Tetrahydropteroyltri L glutamate + L-Methionine  (cytosol)
   Genes: CLO1313_RS07980

5. O-acetyl-L-homoserine:hydrogen sulfide S-(3-amino-3-carboxypropyl)transferase, EC 2.5.1.49
   O Acetyl L homoserine + Hydrogen sulfide -> Acetate + L-Homocysteine  (cytosol)
   Genes: CLO1313_RS12845 or CLO1313_RS11850

6. O-Acetyl-L-homoserine succinate-lyase, EC 2.5.1.48
   O Acetyl L homoserine + L-Cysteine <-> Acetate + L-Cystathionine  (cytosol)
   Genes: CLO1313_RS11800 or CLO1313_RS01965

7. Cystathionine g lyase, EC 4.4.1.1
   L-Cystathionine + H2O -> 2-Oxobutanoate + L-Cysteine + Ammonia  (cytosol)
   Genes: CLO1313_RS11800 or CLO1313_RS01965

8. O-Succinyl-L-homoserine succinate-lyase (adding cysteine), EC 2.5.1.48
   L-Cysteine + O-Succinyl-L-homoserine <-> L-Cystathionine + Succinate  (cytosol)
   Genes: CLO1313_RS11800 or CLO1313_RS01965

9. Cystathionine b-lyase, EC 4.4.1.8
   L-Cystathionine + H2O -> L-Homocysteine + Ammonia + Pyruvate  (cytosol)
   Genes: CLO1313_RS11800 or CLO1313_RS01965 or CLO1313_RS01970

10. Homoserine O-succinyltransferase, EC 2.3.1.46
   L-Homoserine + Succinyl-CoA -> CoA + O-Succinyl-L-homoserine  (cytosol)
   Genes: CLO1313_RS12860

11. O-succinyl-L-homoserine succinate-lyase (adding hydrogen sulfide), EC 2.5.1.-, 2.5.1.48
   Hydrogen sulfide + O-Succinyl-L-homoserine -> L-Homocysteine + Succinate  (cytosol)
   Genes: CLO1313_RS11800 or CLO1313_RS01965

Subsystem: Methionine Metabolism